Transport reactions in Homo sapiens (part 15 of 16)
Subsystem of ecModel (SysBioChalmers/EnzymeConstrained_humanModels), a genome-scale metabolic model of Homo sapiens. It holds 3362 reactions and 349 genes.

reaction | equation | compartment | EC | gene rule | PMID
PCHLN225_HSt1e: Transport of 1-Docosahexenoylglycerophosphocholine (Delta 4, 7, 10, 13, 16, 19), Sn1-Lpc (22:6), Vescicular | 1-Docosahexenoylglycerophosphocholine (Delta 4, 7, 10, 13, 16, 19), Sn1-Lpc (22:6) [extracellular] → 1-Docosahexenoylglycerophosphocholine (Delta 4, 7, 10, 13, 16, 19), Sn1-Lpc (22:6) [cytosol] | several | 3.6.3.44, 3.6.3.1 | - | -
arm_PCHLN225_HSABCt: Transport of 1-Docosahexenoylglycerophosphocholine (Delta 4, 7, 10, 13, 16, 19), Sn1-Lpc (22:6) (arm) | ATP + H2O + 1-Docosahexenoylglycerophosphocholine (Delta 4, 7, 10, 13, 16, 19), Sn1-Lpc (22:6) → pmet_PCHLN225_HSABCt | cytosol | - | ABCB4 or ATP8B1 or ATP8B2 or ABCA1 or ATP10A | -
PCHLN225_HSABCtNo1: Transport of 1-Docosahexenoylglycerophosphocholine (Delta 4, 7, 10, 13, 16, 19), Sn1-Lpc (22:6) (No1) | 9.4162e-05 prot_P21439 [extracellular] + pmet_PCHLN225_HSABCt [cytosol] → ADP [cytosol] + H+ [cytosol] + Pi [cytosol] + 1-Docosahexenoylglycerophosphocholine (Delta 4, 7, 10, 13, 16, 19), Sn1-Lpc (22:6) [extracellular] | several | - | ABCB4 | -
PCHLN225_HSABCtNo2: Transport of 1-Docosahexenoylglycerophosphocholine (Delta 4, 7, 10, 13, 16, 19), Sn1-Lpc (22:6) (No2) | 2.1786e-06 prot_O43520 [extracellular] + pmet_PCHLN225_HSABCt [cytosol] → ADP [cytosol] + H+ [cytosol] + Pi [cytosol] + 1-Docosahexenoylglycerophosphocholine (Delta 4, 7, 10, 13, 16, 19), Sn1-Lpc (22:6) [extracellular] | several | - | ATP8B1 | -
PCHLN225_HSABCtNo3: Transport of 1-Docosahexenoylglycerophosphocholine (Delta 4, 7, 10, 13, 16, 19), Sn1-Lpc (22:6) (No3) | 2.1786e-06 prot_P98198 [extracellular] + pmet_PCHLN225_HSABCt [cytosol] → ADP [cytosol] + H+ [cytosol] + Pi [cytosol] + 1-Docosahexenoylglycerophosphocholine (Delta 4, 7, 10, 13, 16, 19), Sn1-Lpc (22:6) [extracellular] | several | - | ATP8B2 | -
PCHLN225_HSABCtNo4: Transport of 1-Docosahexenoylglycerophosphocholine (Delta 4, 7, 10, 13, 16, 19), Sn1-Lpc (22:6) (No4) | 9.4162e-05 prot_O95477 [extracellular] + pmet_PCHLN225_HSABCt [cytosol] → ADP [cytosol] + H+ [cytosol] + Pi [cytosol] + 1-Docosahexenoylglycerophosphocholine (Delta 4, 7, 10, 13, 16, 19), Sn1-Lpc (22:6) [extracellular] | several | - | ABCA1 | -
PCHLN225_HSABCtNo5: Transport of 1-Docosahexenoylglycerophosphocholine (Delta 4, 7, 10, 13, 16, 19), Sn1-Lpc (22:6) (No5) | 2.1786e-06 prot_O60312 [extracellular] + pmet_PCHLN225_HSABCt [cytosol] → ADP [cytosol] + H+ [cytosol] + Pi [cytosol] + 1-Docosahexenoylglycerophosphocholine (Delta 4, 7, 10, 13, 16, 19), Sn1-Lpc (22:6) [extracellular] | several | - | ATP10A | -
PCHOLN264_HSt1e: Transport of 1-Lignocericylglycerophosphocholine (24:0), Lysopc A C24, Vescicular | 1-Lignocericylglycerophosphocholine (24:0), Lysopc A C24 [extracellular] → 1-Lignocericylglycerophosphocholine (24:0), Lysopc A C24 [cytosol] | several | 3.6.3.44, 3.6.3.1 | - | -
arm_PCHOLN264_HSABCt: Transport of 1-Lignocericylglycerophosphocholine (24:0), Lysopc A C24 (arm) | ATP + H2O + 1-Lignocericylglycerophosphocholine (24:0), Lysopc A C24 → pmet_PCHOLN264_HSABCt | cytosol | - | ABCB4 or ATP8B1 or ATP8B2 or ABCA1 or ATP10A | -
PCHOLN264_HSABCtNo1: Transport of 1-Lignocericylglycerophosphocholine (24:0), Lysopc A C24 (No1) | 9.4162e-05 prot_P21439 [extracellular] + pmet_PCHOLN264_HSABCt [cytosol] → ADP [cytosol] + H+ [cytosol] + Pi [cytosol] + 1-Lignocericylglycerophosphocholine (24:0), Lysopc A C24 [extracellular] | several | - | ABCB4 | -
PCHOLN264_HSABCtNo2: Transport of 1-Lignocericylglycerophosphocholine (24:0), Lysopc A C24 (No2) | 2.1786e-06 prot_O43520 [extracellular] + pmet_PCHOLN264_HSABCt [cytosol] → ADP [cytosol] + H+ [cytosol] + Pi [cytosol] + 1-Lignocericylglycerophosphocholine (24:0), Lysopc A C24 [extracellular] | several | - | ATP8B1 | -
PCHOLN264_HSABCtNo3: Transport of 1-Lignocericylglycerophosphocholine (24:0), Lysopc A C24 (No3) | 2.1786e-06 prot_P98198 [extracellular] + pmet_PCHOLN264_HSABCt [cytosol] → ADP [cytosol] + H+ [cytosol] + Pi [cytosol] + 1-Lignocericylglycerophosphocholine (24:0), Lysopc A C24 [extracellular] | several | - | ATP8B2 | -
PCHOLN264_HSABCtNo4: Transport of 1-Lignocericylglycerophosphocholine (24:0), Lysopc A C24 (No4) | 9.4162e-05 prot_O95477 [extracellular] + pmet_PCHOLN264_HSABCt [cytosol] → ADP [cytosol] + H+ [cytosol] + Pi [cytosol] + 1-Lignocericylglycerophosphocholine (24:0), Lysopc A C24 [extracellular] | several | - | ABCA1 | -
PCHOLN264_HSABCtNo5: Transport of 1-Lignocericylglycerophosphocholine (24:0), Lysopc A C24 (No5) | 2.1786e-06 prot_O60312 [extracellular] + pmet_PCHOLN264_HSABCt [cytosol] → ADP [cytosol] + H+ [cytosol] + Pi [cytosol] + 1-Lignocericylglycerophosphocholine (24:0), Lysopc A C24 [extracellular] | several | - | ATP10A | -
PCHOLOLE_HSt1e: Transport of 1-Oleoylglycerophosphocholine (Delta 9), Vescicular | 1-Oleoylglycerophosphocholine (Delta 9) [extracellular] → 1-Oleoylglycerophosphocholine (Delta 9) [cytosol] | several | 3.6.3.44, 3.6.3.1 | - | -
arm_PCHOLOLE_HSABCt: Transport of 1-Oleoylglycerophosphocholine (Delta 9) (arm) | ATP + H2O + 1-Oleoylglycerophosphocholine (Delta 9) → pmet_PCHOLOLE_HSABCt | cytosol | - | ABCB4 or ATP8B1 or ATP8B2 or ABCA1 or ATP10A | -
PCHOLOLE_HSABCtNo1: Transport of 1-Oleoylglycerophosphocholine (Delta 9) (No1) | 9.4162e-05 prot_P21439 [extracellular] + pmet_PCHOLOLE_HSABCt [cytosol] → ADP [cytosol] + H+ [cytosol] + Pi [cytosol] + 1-Oleoylglycerophosphocholine (Delta 9) [extracellular] | several | - | ABCB4 | -
PCHOLOLE_HSABCtNo2: Transport of 1-Oleoylglycerophosphocholine (Delta 9) (No2) | 2.1786e-06 prot_O43520 [extracellular] + pmet_PCHOLOLE_HSABCt [cytosol] → ADP [cytosol] + H+ [cytosol] + Pi [cytosol] + 1-Oleoylglycerophosphocholine (Delta 9) [extracellular] | several | - | ATP8B1 | -
PCHOLOLE_HSABCtNo3: Transport of 1-Oleoylglycerophosphocholine (Delta 9) (No3) | 2.1786e-06 prot_P98198 [extracellular] + pmet_PCHOLOLE_HSABCt [cytosol] → ADP [cytosol] + H+ [cytosol] + Pi [cytosol] + 1-Oleoylglycerophosphocholine (Delta 9) [extracellular] | several | - | ATP8B2 | -
PCHOLOLE_HSABCtNo4: Transport of 1-Oleoylglycerophosphocholine (Delta 9) (No4) | 9.4162e-05 prot_O95477 [extracellular] + pmet_PCHOLOLE_HSABCt [cytosol] → ADP [cytosol] + H+ [cytosol] + Pi [cytosol] + 1-Oleoylglycerophosphocholine (Delta 9) [extracellular] | several | - | ABCA1 | -
PCHOLOLE_HSABCtNo5: Transport of 1-Oleoylglycerophosphocholine (Delta 9) (No5) | 2.1786e-06 prot_O60312 [extracellular] + pmet_PCHOLOLE_HSABCt [cytosol] → ADP [cytosol] + H+ [cytosol] + Pi [cytosol] + 1-Oleoylglycerophosphocholine (Delta 9) [extracellular] | several | - | ATP10A | -
PEPALM_HSt1e: Transport of 1-Palmitoylglycerophosphocholine, Vescicular | 1-Palmitoylglycerophosphocholine [extracellular] → 1-Palmitoylglycerophosphocholine [cytosol] | several | 3.6.3.44, 3.6.3.1 | - | -
arm_PEPALM_HSASBCt: Transport of 1-Palmitoylglycerophosphocholine (arm) | ATP + H2O + 1-Palmitoylglycerophosphocholine → pmet_PEPALM_HSASBCt | cytosol | - | ABCB4 or ATP8B1 or ATP8B2 or ABCA1 or ATP10A | -
PEPALM_HSASBCtNo1: Transport of 1-Palmitoylglycerophosphocholine (No1) | 9.4162e-05 prot_P21439 [extracellular] + pmet_PEPALM_HSASBCt [cytosol] → ADP [cytosol] + H+ [cytosol] + Pi [cytosol] + 1-Palmitoylglycerophosphocholine [extracellular] | several | - | ABCB4 | -
PEPALM_HSASBCtNo2: Transport of 1-Palmitoylglycerophosphocholine (No2) | 2.1786e-06 prot_O43520 [extracellular] + pmet_PEPALM_HSASBCt [cytosol] → ADP [cytosol] + H+ [cytosol] + Pi [cytosol] + 1-Palmitoylglycerophosphocholine [extracellular] | several | - | ATP8B1 | -
PEPALM_HSASBCtNo3: Transport of 1-Palmitoylglycerophosphocholine (No3) | 2.1786e-06 prot_P98198 [extracellular] + pmet_PEPALM_HSASBCt [cytosol] → ADP [cytosol] + H+ [cytosol] + Pi [cytosol] + 1-Palmitoylglycerophosphocholine [extracellular] | several | - | ATP8B2 | -
PEPALM_HSASBCtNo4: Transport of 1-Palmitoylglycerophosphocholine (No4) | 9.4162e-05 prot_O95477 [extracellular] + pmet_PEPALM_HSASBCt [cytosol] → ADP [cytosol] + H+ [cytosol] + Pi [cytosol] + 1-Palmitoylglycerophosphocholine [extracellular] | several | - | ABCA1 | -
PEPALM_HSASBCtNo5: Transport of 1-Palmitoylglycerophosphocholine (No5) | 2.1786e-06 prot_O60312 [extracellular] + pmet_PEPALM_HSASBCt [cytosol] → ADP [cytosol] + H+ [cytosol] + Pi [cytosol] + 1-Palmitoylglycerophosphocholine [extracellular] | several | - | ATP10A | -
PCHOLPALME-HSt1e: Transport of 1-Palmitoleoylglycerophosphocholine (Delta 9), Vescicular | 1-Palmitoleoylglycerophosphocholine (Delta 9) [extracellular] → 1-Palmitoleoylglycerophosphocholine (Delta 9) [cytosol] | several | 3.6.3.44, 3.6.3.1 | - | -
arm_PCHOLPALME-HSABCt: Transport of 1-Palmitoleoylglycerophosphocholine (Delta 9) (arm) | ATP + H2O + 1-Palmitoleoylglycerophosphocholine (Delta 9) → pmet_PCHOLPALME-HSABCt | cytosol | - | ABCB4 or ATP8B1 or ATP8B2 or ABCA1 or ATP10A | -
PCHOLPALME-HSABCtNo1: Transport of 1-Palmitoleoylglycerophosphocholine (Delta 9) (No1) | 9.4162e-05 prot_P21439 [extracellular] + pmet_PCHOLPALME-HSABCt [cytosol] → ADP [cytosol] + H+ [cytosol] + Pi [cytosol] + 1-Palmitoleoylglycerophosphocholine (Delta 9) [extracellular] | several | - | ABCB4 | -
PCHOLPALME-HSABCtNo2: Transport of 1-Palmitoleoylglycerophosphocholine (Delta 9) (No2) | 2.1786e-06 prot_O43520 [extracellular] + pmet_PCHOLPALME-HSABCt [cytosol] → ADP [cytosol] + H+ [cytosol] + Pi [cytosol] + 1-Palmitoleoylglycerophosphocholine (Delta 9) [extracellular] | several | - | ATP8B1 | -
PCHOLPALME-HSABCtNo3: Transport of 1-Palmitoleoylglycerophosphocholine (Delta 9) (No3) | 2.1786e-06 prot_P98198 [extracellular] + pmet_PCHOLPALME-HSABCt [cytosol] → ADP [cytosol] + H+ [cytosol] + Pi [cytosol] + 1-Palmitoleoylglycerophosphocholine (Delta 9) [extracellular] | several | - | ATP8B2 | -
PCHOLPALME-HSABCtNo4: Transport of 1-Palmitoleoylglycerophosphocholine (Delta 9) (No4) | 9.4162e-05 prot_O95477 [extracellular] + pmet_PCHOLPALME-HSABCt [cytosol] → ADP [cytosol] + H+ [cytosol] + Pi [cytosol] + 1-Palmitoleoylglycerophosphocholine (Delta 9) [extracellular] | several | - | ABCA1 | -
PCHOLPALME-HSABCtNo5: Transport of 1-Palmitoleoylglycerophosphocholine (Delta 9) (No5) | 2.1786e-06 prot_O60312 [extracellular] + pmet_PCHOLPALME-HSABCt [cytosol] → ADP [cytosol] + H+ [cytosol] + Pi [cytosol] + 1-Palmitoleoylglycerophosphocholine (Delta 9) [extracellular] | several | - | ATP10A | -
PCHOLSTE_HSt1e: Transport of 1-Stearoylglycerophosphocholine, Vescicular | 1-Stearoylglycerophosphocholine [extracellular] → 1-Stearoylglycerophosphocholine [cytosol] | several | 3.6.3.44, 3.6.3.1 | - | -
arm_PCHOLSTE_HSABCt: Transport of 1-Stearoylglycerophosphocholine (arm) | ATP + H2O + 1-Stearoylglycerophosphocholine → pmet_PCHOLSTE_HSABCt | cytosol | - | ABCB4 or ATP8B1 or ATP8B2 or ABCA1 or ATP10A | -
PCHOLSTE_HSABCtNo1: Transport of 1-Stearoylglycerophosphocholine (No1) | 9.4162e-05 prot_P21439 [extracellular] + pmet_PCHOLSTE_HSABCt [cytosol] → ADP [cytosol] + H+ [cytosol] + Pi [cytosol] + 1-Stearoylglycerophosphocholine [extracellular] | several | - | ABCB4 | -
PCHOLSTE_HSABCtNo2: Transport of 1-Stearoylglycerophosphocholine (No2) | 2.1786e-06 prot_O43520 [extracellular] + pmet_PCHOLSTE_HSABCt [cytosol] → ADP [cytosol] + H+ [cytosol] + Pi [cytosol] + 1-Stearoylglycerophosphocholine [extracellular] | several | - | ATP8B1 | -
PCHOLSTE_HSABCtNo3: Transport of 1-Stearoylglycerophosphocholine (No3) | 2.1786e-06 prot_P98198 [extracellular] + pmet_PCHOLSTE_HSABCt [cytosol] → ADP [cytosol] + H+ [cytosol] + Pi [cytosol] + 1-Stearoylglycerophosphocholine [extracellular] | several | - | ATP8B2 | -
PCHOLSTE_HSABCtNo4: Transport of 1-Stearoylglycerophosphocholine (No4) | 9.4162e-05 prot_O95477 [extracellular] + pmet_PCHOLSTE_HSABCt [cytosol] → ADP [cytosol] + H+ [cytosol] + Pi [cytosol] + 1-Stearoylglycerophosphocholine [extracellular] | several | - | ABCA1 | -
PCHOLSTE_HSABCtNo5: Transport of 1-Stearoylglycerophosphocholine (No5) | 2.1786e-06 prot_O60312 [extracellular] + pmet_PCHOLSTE_HSABCt [cytosol] → ADP [cytosol] + H+ [cytosol] + Pi [cytosol] + 1-Stearoylglycerophosphocholine [extracellular] | several | - | ATP10A | -
PE12_HSt1e: Transport of 1-Didecanoylglycerophosphoethanolamine (C12:0 Pe), Vescicular | 1-Didecanoylglycerophosphoethanolamine (C12:0 Pe) [extracellular] → 1-Didecanoylglycerophosphoethanolamine (C12:0 Pe) [cytosol] | several | 3.6.3.44, 3.6.3.1 | - | -
arm_PE12_HSABCt: Transport of 1-Didecanoylglycerophosphoethanolamine (C12:0 Pe) (arm) | ATP + H2O + 1-Didecanoylglycerophosphoethanolamine (C12:0 Pe) → pmet_PE12_HSABCt | cytosol | - | ATP11A or ATP11C | -
PE12_HSABCtNo1: Transport of 1-Didecanoylglycerophosphoethanolamine (C12:0 Pe) (No1) | pmet_PE12_HSABCt [cytosol] + 2.1786e-06 prot_P98196 [extracellular] → ADP [cytosol] + H+ [cytosol] + Pi [cytosol] + 1-Didecanoylglycerophosphoethanolamine (C12:0 Pe) [extracellular] | several | - | ATP11A | -
PE12_HSABCtNo2: Transport of 1-Didecanoylglycerophosphoethanolamine (C12:0 Pe) (No2) | pmet_PE12_HSABCt [cytosol] + 2.1786e-06 prot_Q8NB49 [extracellular] → ADP [cytosol] + H+ [cytosol] + Pi [cytosol] + 1-Didecanoylglycerophosphoethanolamine (C12:0 Pe) [extracellular] | several | - | ATP11C | -
Pe13_HSt1e: Transport of 1-Tridecanoylglycerophosphoethanolamine (C13:0 Pe), Vescicular | 1-Tridecanoylglycerophosphoethanolamine (C13:0 Pe) [extracellular] → 1-Tridecanoylglycerophosphoethanolamine (C13:0 Pe) [cytosol] | several | 3.6.3.44, 3.6.3.1 | - | -
arm_Pe13_HSABCt: Transport of 1-Tridecanoylglycerophosphoethanolamine (C13:0 Pe) (arm) | ATP + H2O + 1-Tridecanoylglycerophosphoethanolamine (C13:0 Pe) → pmet_Pe13_HSABCt | cytosol | - | ATP11A or ATP11C | -
Pe13_HSABCtNo1: Transport of 1-Tridecanoylglycerophosphoethanolamine (C13:0 Pe) (No1) | 2.1786e-06 prot_P98196 [extracellular] + pmet_Pe13_HSABCt [cytosol] → ADP [cytosol] + H+ [cytosol] + Pi [cytosol] + 1-Tridecanoylglycerophosphoethanolamine (C13:0 Pe) [extracellular] | several | - | ATP11A | -
Pe13_HSABCtNo2: Transport of 1-Tridecanoylglycerophosphoethanolamine (C13:0 Pe) (No2) | 2.1786e-06 prot_Q8NB49 [extracellular] + pmet_Pe13_HSABCt [cytosol] → ADP [cytosol] + H+ [cytosol] + Pi [cytosol] + 1-Tridecanoylglycerophosphoethanolamine (C13:0 Pe) [extracellular] | several | - | ATP11C | -
PE14_HSt1e: Transport of 1-Myristoylglycerophosphoethanolamine (C14:0 Pe), Vescicular | 1-Myristoylglycerophosphoethanolamine (C14:0 Pe) [extracellular] → 1-Myristoylglycerophosphoethanolamine (C14:0 Pe) [cytosol] | several | 3.6.3.44, 3.6.3.1 | - | -
arm_PE14_HSABCt: Transport of 1-Myristoylglycerophosphoethanolamine (C14:0 Pe) (arm) | ATP + H2O + 1-Myristoylglycerophosphoethanolamine (C14:0 Pe) → pmet_PE14_HSABCt | cytosol | - | ATP11A or ATP11C | -
PE14_HSABCtNo1: Transport of 1-Myristoylglycerophosphoethanolamine (C14:0 Pe) (No1) | 2.1786e-06 prot_P98196 [extracellular] + pmet_PE14_HSABCt [cytosol] → ADP [cytosol] + H+ [cytosol] + Pi [cytosol] + 1-Myristoylglycerophosphoethanolamine (C14:0 Pe) [extracellular] | several | - | ATP11A | -
PE14_HSABCtNo2: Transport of 1-Myristoylglycerophosphoethanolamine (C14:0 Pe) (No2) | 2.1786e-06 prot_Q8NB49 [extracellular] + pmet_PE14_HSABCt [cytosol] → ADP [cytosol] + H+ [cytosol] + Pi [cytosol] + 1-Myristoylglycerophosphoethanolamine (C14:0 Pe) [extracellular] | several | - | ATP11C | -
PE15_HSt1e: Transport of 1-Pentadecanoylglycerophosphoethanolamine (C15:0 Pe), Vescicular | 1-Pentadecanoylglycerophosphoethanolamine (C15:0 Pe) [extracellular] → 1-Pentadecanoylglycerophosphoethanolamine (C15:0 Pe) [cytosol] | several | 3.6.3.44, 3.6.3.1 | - | -
arm_PE15_HSABCt: Transport of 1-Pentadecanoylglycerophosphoethanolamine (C15:0 Pe) (arm) | ATP + H2O + 1-Pentadecanoylglycerophosphoethanolamine (C15:0 Pe) → pmet_PE15_HSABCt | cytosol | - | ATP11A or ATP11C | -
PE15_HSABCtNo1: Transport of 1-Pentadecanoylglycerophosphoethanolamine (C15:0 Pe) (No1) | 2.1786e-06 prot_P98196 [extracellular] + pmet_PE15_HSABCt [cytosol] → ADP [cytosol] + H+ [cytosol] + Pi [cytosol] + 1-Pentadecanoylglycerophosphoethanolamine (C15:0 Pe) [extracellular] | several | - | ATP11A | -
PE15_HSABCtNo2: Transport of 1-Pentadecanoylglycerophosphoethanolamine (C15:0 Pe) (No2) | 2.1786e-06 prot_Q8NB49 [extracellular] + pmet_PE15_HSABCt [cytosol] → ADP [cytosol] + H+ [cytosol] + Pi [cytosol] + 1-Pentadecanoylglycerophosphoethanolamine (C15:0 Pe) [extracellular] | several | - | ATP11C | -
PE161_HSt1e: Transport of 1-Hexadecenoylglycerophosphoethanolamine (C16:1 Pe, Delta 9), Vescicular | 1-Hexadecenoylglycerophosphoethanolamine (C16:1 Pe, Delta 9) [extracellular] → 1-Hexadecenoylglycerophosphoethanolamine (C16:1 Pe, Delta 9) [cytosol] | several | 3.6.3.44, 3.6.3.1 | - | -
arm_PE161_HSABCt: Transport of 1-Hexadecenoylglycerophosphoethanolamine (C16:1 Pe, Delta 9) (arm) | ATP + H2O + 1-Hexadecenoylglycerophosphoethanolamine (C16:1 Pe, Delta 9) → pmet_PE161_HSABCt | cytosol | - | ATP11A or ATP11C | -
PE161_HSABCtNo1: Transport of 1-Hexadecenoylglycerophosphoethanolamine (C16:1 Pe, Delta 9) (No1) | 2.1786e-06 prot_P98196 [extracellular] + pmet_PE161_HSABCt [cytosol] → ADP [cytosol] + H+ [cytosol] + Pi [cytosol] + 1-Hexadecenoylglycerophosphoethanolamine (C16:1 Pe, Delta 9) [extracellular] | several | - | ATP11A | -
PE161_HSABCtNo2: Transport of 1-Hexadecenoylglycerophosphoethanolamine (C16:1 Pe, Delta 9) (No2) | 2.1786e-06 prot_Q8NB49 [extracellular] + pmet_PE161_HSABCt [cytosol] → ADP [cytosol] + H+ [cytosol] + Pi [cytosol] + 1-Hexadecenoylglycerophosphoethanolamine (C16:1 Pe, Delta 9) [extracellular] | several | - | ATP11C | -
PE17_HSt1e: Transport of 1-Heptadecanoylglycerophosphoethanolamine (C17:0 Pe), Vescicular | 1-Heptadecanoylglycerophosphoethanolamine (C17:0 Pe) [extracellular] → 1-Heptadecanoylglycerophosphoethanolamine (C17:0 Pe) [cytosol] | several | 3.6.3.44, 3.6.3.1 | - | -
arm_PE17_HSABCt: Transport of 1-Heptadecanoylglycerophosphoethanolamine (C17:0 Pe) (arm) | ATP + H2O + 1-Heptadecanoylglycerophosphoethanolamine (C17:0 Pe) → pmet_PE17_HSABCt | cytosol | - | ATP11A or ATP11C | -
PE17_HSABCtNo1: Transport of 1-Heptadecanoylglycerophosphoethanolamine (C17:0 Pe) (No1) | 2.1786e-06 prot_P98196 [extracellular] + pmet_PE17_HSABCt [cytosol] → ADP [cytosol] + H+ [cytosol] + Pi [cytosol] + 1-Heptadecanoylglycerophosphoethanolamine (C17:0 Pe) [extracellular] | several | - | ATP11A | -
PE17_HSABCtNo2: Transport of 1-Heptadecanoylglycerophosphoethanolamine (C17:0 Pe) (No2) | 2.1786e-06 prot_Q8NB49 [extracellular] + pmet_PE17_HSABCt [cytosol] → ADP [cytosol] + H+ [cytosol] + Pi [cytosol] + 1-Heptadecanoylglycerophosphoethanolamine (C17:0 Pe) [extracellular] | several | - | ATP11C | -
PE203_HSt1e: 1-Eicosatrienoylglycerophosphoethanolamine (Delta 11, 14, 17), Lpe (20:3), Vescicular | 1-Eicosatrienoylglycerophosphoethanolamine (Delta 11, 14, 17), Lpe (20:3) [extracellular] → 1-Eicosatrienoylglycerophosphoethanolamine (Delta 11, 14, 17), Lpe (20:3) [cytosol] | several | 3.6.3.44, 3.6.3.1 | - | -
arm_PE203_HSABCt: 1-Eicosatrienoylglycerophosphoethanolamine (Delta 11, 14, 17), Lpe (20:3) (arm) | ATP + H2O + 1-Eicosatrienoylglycerophosphoethanolamine (Delta 11, 14, 17), Lpe (20:3) → pmet_PE203_HSABCt | cytosol | - | ATP11A or ATP11C | -
PE203_HSABCtNo1: 1-Eicosatrienoylglycerophosphoethanolamine (Delta 11, 14, 17), Lpe (20:3) (No1) | 2.1786e-06 prot_P98196 [extracellular] + pmet_PE203_HSABCt [cytosol] → ADP [cytosol] + H+ [cytosol] + Pi [cytosol] + 1-Eicosatrienoylglycerophosphoethanolamine (Delta 11, 14, 17), Lpe (20:3) [extracellular] | several | - | ATP11A | -
PE203_HSABCtNo2: 1-Eicosatrienoylglycerophosphoethanolamine (Delta 11, 14, 17), Lpe (20:3) (No2) | 2.1786e-06 prot_Q8NB49 [extracellular] + pmet_PE203_HSABCt [cytosol] → ADP [cytosol] + H+ [cytosol] + Pi [cytosol] + 1-Eicosatrienoylglycerophosphoethanolamine (Delta 11, 14, 17), Lpe (20:3) [extracellular] | several | - | ATP11C | -
PE226_HSt1e: Transport of 1-Docosahexenoylglyceroethanolamine (Delta 4, 7, 10, 13, 16, 19), Lpe (22:6), Vescicular | 1-Docosahexenoylglyceroethanolamine (Delta 4, 7, 10, 13, 16, 19), Lpe (22:6) [extracellular] → 1-Docosahexenoylglyceroethanolamine (Delta 4, 7, 10, 13, 16, 19), Lpe (22:6) [cytosol] | several | 3.6.3.44, 3.6.3.1 | - | -
arm_PE226_HSABCt: Transport of 1-Docosahexenoylglyceroethanolamine (Delta 4, 7, 10, 13, 16, 19), Lpe (22:6) (arm) | ATP + H2O + 1-Docosahexenoylglyceroethanolamine (Delta 4, 7, 10, 13, 16, 19), Lpe (22:6) → pmet_PE226_HSABCt | cytosol | - | ATP11A or ATP11C | -
PE226_HSABCtNo1: Transport of 1-Docosahexenoylglyceroethanolamine (Delta 4, 7, 10, 13, 16, 19), Lpe (22:6) (No1) | 2.1786e-06 prot_P98196 [extracellular] + pmet_PE226_HSABCt [cytosol] → ADP [cytosol] + H+ [cytosol] + Pi [cytosol] + 1-Docosahexenoylglyceroethanolamine (Delta 4, 7, 10, 13, 16, 19), Lpe (22:6) [extracellular] | several | - | ATP11A | -
PE226_HSABCtNo2: Transport of 1-Docosahexenoylglyceroethanolamine (Delta 4, 7, 10, 13, 16, 19), Lpe (22:6) (No2) | 2.1786e-06 prot_Q8NB49 [extracellular] + pmet_PE226_HSABCt [cytosol] → ADP [cytosol] + H+ [cytosol] + Pi [cytosol] + 1-Docosahexenoylglyceroethanolamine (Delta 4, 7, 10, 13, 16, 19), Lpe (22:6) [extracellular] | several | - | ATP11C | -
PE2LINL_HSt1e: Transport of 2-Linoleoylglycerophosphoethanolamine, Vescicular | 2-Linoleoylglycerophosphoethanolamine [extracellular] → 2-Linoleoylglycerophosphoethanolamine [cytosol] | several | 3.6.3.44, 3.6.3.1 | - | -
arm_PE2LINL_HSABCt: Transport of 2-Linoleoylglycerophosphoethanolamine (arm) | ATP + H2O + 2-Linoleoylglycerophosphoethanolamine → pmet_PE2LINL_HSABCt | cytosol | - | ATP11A or ATP11C | -
PE2LINL_HSABCtNo1: Transport of 2-Linoleoylglycerophosphoethanolamine (No1) | 2.1786e-06 prot_P98196 [extracellular] + pmet_PE2LINL_HSABCt [cytosol] → ADP [cytosol] + H+ [cytosol] + Pi [cytosol] + 2-Linoleoylglycerophosphoethanolamine [extracellular] | several | - | ATP11A | -
PE2LINL_HSABCtNo2: Transport of 2-Linoleoylglycerophosphoethanolamine (No2) | 2.1786e-06 prot_Q8NB49 [extracellular] + pmet_PE2LINL_HSABCt [cytosol] → ADP [cytosol] + H+ [cytosol] + Pi [cytosol] + 2-Linoleoylglycerophosphoethanolamine [extracellular] | several | - | ATP11C | -
PEAR_HSt1e: Transport of 1-Arachidonoyl-Sn-Glycero-3-Phosphoethanolamine, Vescicular | 1-Arachidonoyl-Sn-Glycero-3-Phosphoethanolamine [extracellular] → 1-Arachidonoyl-Sn-Glycero-3-Phosphoethanolamine [cytosol] | several | 3.6.3.44, 3.6.3.1 | - | -
arm_PEAR_HSABCt: Transport of 1-Arachidonoyl-Sn-Glycero-3-Phosphoethanolamine (arm) | ATP + H2O + 1-Arachidonoyl-Sn-Glycero-3-Phosphoethanolamine → pmet_PEAR_HSABCt | cytosol | - | ATP11A or ATP11C | -
PEAR_HSABCtNo1: Transport of 1-Arachidonoyl-Sn-Glycero-3-Phosphoethanolamine (No1) | 2.1786e-06 prot_P98196 [extracellular] + pmet_PEAR_HSABCt [cytosol] → ADP [cytosol] + H+ [cytosol] + Pi [cytosol] + 1-Arachidonoyl-Sn-Glycero-3-Phosphoethanolamine [extracellular] | several | - | ATP11A | -
PEAR_HSABCtNo2: Transport of 1-Arachidonoyl-Sn-Glycero-3-Phosphoethanolamine (No2) | 2.1786e-06 prot_Q8NB49 [extracellular] + pmet_PEAR_HSABCt [cytosol] → ADP [cytosol] + H+ [cytosol] + Pi [cytosol] + 1-Arachidonoyl-Sn-Glycero-3-Phosphoethanolamine [extracellular] | several | - | ATP11C | -
PEDH203_HSt1e: Transport of 1-Dihomo-Linolenoylglycerophosphoethanolamine (20:3, Delta 8, 11, 14), Vescicular | 1-Dihomo-Linolenoylglycerophosphoethanolamine (20:3, Delta 8, 11, 14) [extracellular] → 1-Dihomo-Linolenoylglycerophosphoethanolamine (20:3, Delta 8, 11, 14) [cytosol] | several | 3.6.3.44, 3.6.3.1 | - | -
arm_PEDH203_HSABCt: Transport of 1-Dihomo-Linolenoylglycerophosphoethanolamine (20:3, Delta 8, 11, 14) (arm) | ATP + H2O + 1-Dihomo-Linolenoylglycerophosphoethanolamine (20:3, Delta 8, 11, 14) → pmet_PEDH203_HSABCt | cytosol | - | ATP11A or ATP11C | -
PEDH203_HSABCtNo1: Transport of 1-Dihomo-Linolenoylglycerophosphoethanolamine (20:3, Delta 8, 11, 14) (No1) | 2.1786e-06 prot_P98196 [extracellular] + pmet_PEDH203_HSABCt [cytosol] → ADP [cytosol] + H+ [cytosol] + Pi [cytosol] + 1-Dihomo-Linolenoylglycerophosphoethanolamine (20:3, Delta 8, 11, 14) [extracellular] | several | - | ATP11A | -
PEDH203_HSABCtNo2: Transport of 1-Dihomo-Linolenoylglycerophosphoethanolamine (20:3, Delta 8, 11, 14) (No2) | 2.1786e-06 prot_Q8NB49 [extracellular] + pmet_PEDH203_HSABCt [cytosol] → ADP [cytosol] + H+ [cytosol] + Pi [cytosol] + 1-Dihomo-Linolenoylglycerophosphoethanolamine (20:3, Delta 8, 11, 14) [extracellular] | several | - | ATP11C | -
PELINL_HSt1e: Transport of 1-Linoleoylglycerophosphoethanolamine (Delta 9, 12), Vescicular | 1-Linoleoylglycerophosphoethanolamine (Delta 9,12) [extracellular] → 1-Linoleoylglycerophosphoethanolamine (Delta 9,12) [cytosol] | several | 3.6.3.44, 3.6.3.1 | - | -
arm_PELINL_HSABCt: Transport of 1-Linoleoylglycerophosphoethanolamine (Delta 9, 12) (arm) | ATP + H2O + 1-Linoleoylglycerophosphoethanolamine (Delta 9,12) → pmet_PELINL_HSABCt | cytosol | - | ATP11A or ATP11C | -
PELINL_HSABCtNo1: Transport of 1-Linoleoylglycerophosphoethanolamine (Delta 9, 12) (No1) | 2.1786e-06 prot_P98196 [extracellular] + pmet_PELINL_HSABCt [cytosol] → ADP [cytosol] + H+ [cytosol] + Pi [cytosol] + 1-Linoleoylglycerophosphoethanolamine (Delta 9,12) [extracellular] | several | - | ATP11A | -
PELINL_HSABCtNo2: Transport of 1-Linoleoylglycerophosphoethanolamine (Delta 9, 12) (No2) | 2.1786e-06 prot_Q8NB49 [extracellular] + pmet_PELINL_HSABCt [cytosol] → ADP [cytosol] + H+ [cytosol] + Pi [cytosol] + 1-Linoleoylglycerophosphoethanolamine (Delta 9,12) [extracellular] | several | - | ATP11C | -
PEOLE_HSt1e: Transport of 1-Oleoylglycerophosphoethanolamine (Delta 9), Vescicular | 1-Oleoylglycerophosphoethanolamine (Delta 9) [extracellular] → 1-Oleoylglycerophosphoethanolamine (Delta 9) [cytosol] | several | 3.6.3.1 | - | -
arm_PEOLE_HSABCt: Transport of 1-Oleoylglycerophosphoethanolamine (Delta 9) (arm) | ATP + H2O + 1-Oleoylglycerophosphoethanolamine (Delta 9) → pmet_PEOLE_HSABCt | cytosol | - | ATP11A or ATP11C | -
PEOLE_HSABCtNo1: Transport of 1-Oleoylglycerophosphoethanolamine (Delta 9) (No1) | 2.1786e-06 prot_P98196 [extracellular] + pmet_PEOLE_HSABCt [cytosol] → ADP [cytosol] + H+ [cytosol] + Pi [cytosol] + 1-Oleoylglycerophosphoethanolamine (Delta 9) [extracellular] | several | - | ATP11A | -
PEOLE_HSABCtNo2: Transport of 1-Oleoylglycerophosphoethanolamine (Delta 9) (No2) | 2.1786e-06 prot_Q8NB49 [extracellular] + pmet_PEOLE_HSABCt [cytosol] → ADP [cytosol] + H+ [cytosol] + Pi [cytosol] + 1-Oleoylglycerophosphoethanolamine (Delta 9) [extracellular] | several | - | ATP11C | -
PELPALM_HSt1e: Transport of 1-Palmitoylglycerophosphoethanolamine, Vescicular | 1-Palmitoylglycerophosphoethanolamine [extracellular] → 1-Palmitoylglycerophosphoethanolamine [cytosol] | several | 3.6.3.1 | - | -
arm_PELPALM_HSABCt: Transport of 1-Palmitoylglycerophosphoethanolamine (arm) | ATP + H2O + 1-Palmitoylglycerophosphoethanolamine → pmet_PELPALM_HSABCt | cytosol | - | ATP11A or ATP11C | -
PELPALM_HSABCtNo1: Transport of 1-Palmitoylglycerophosphoethanolamine (No1) | 2.1786e-06 prot_P98196 [extracellular] + pmet_PELPALM_HSABCt [cytosol] → ADP [cytosol] + H+ [cytosol] + Pi [cytosol] + 1-Palmitoylglycerophosphoethanolamine [extracellular] | several | - | ATP11A | -
PELPALM_HSABCtNo2: Transport of 1-Palmitoylglycerophosphoethanolamine (No2) | 2.1786e-06 prot_Q8NB49 [extracellular] + pmet_PELPALM_HSABCt [cytosol] → ADP [cytosol] + H+ [cytosol] + Pi [cytosol] + 1-Palmitoylglycerophosphoethanolamine [extracellular] | several | - | ATP11C | -
PESTE_HSt1e: Transport of 1-Stearoylglycerophosphoethanolamine, Vescicular | 1-Stearoylglycerophosphoethanolamine [extracellular] → 1-Stearoylglycerophosphoethanolamine [cytosol] | several | 3.6.3.1 | - | -
arm_PESTE_HSABCt: Transport of 1-Stearoylglycerophosphoethanolamine (arm) | ATP + H2O + 1-Stearoylglycerophosphoethanolamine → pmet_PESTE_HSABCt | cytosol | - | ATP11A or ATP11C | -
PESTE_HSABCtNo1: Transport of 1-Stearoylglycerophosphoethanolamine (No1) | 2.1786e-06 prot_P98196 [extracellular] + pmet_PESTE_HSABCt [cytosol] → ADP [cytosol] + H+ [cytosol] + Pi [cytosol] + 1-Stearoylglycerophosphoethanolamine [extracellular] | several | - | ATP11A | -
PESTE_HSABCtNo2: Transport of 1-Stearoylglycerophosphoethanolamine (No2) | 2.1786e-06 prot_Q8NB49 [extracellular] + pmet_PESTE_HSABCt [cytosol] → ADP [cytosol] + H+ [cytosol] + Pi [cytosol] + 1-Stearoylglycerophosphoethanolamine [extracellular] | several | - | ATP11C | -
SPHMYLN180241_hs_t1: Transport of Sphingomyelin (D18:0/24:1) Vescicular Transport | Sm (D18:0/24:1), Sphingomyelin [extracellular] → Sm (D18:0/24:1), Sphingomyelin [cytosol] | several | 3.6.3.1 | - | -
arm_SPHMYLN180241_hs_ATPt: Transport of Sphingomyelin (D18:0/24:1), Active Transport (arm) | ATP + H2O + Sm (D18:0/24:1), Sphingomyelin → pmet_SPHMYLN180241_hs_ATPt | cytosol | - | ABCB1 or ABCC1 | -
SPHMYLN180241_hs_ATPtNo1: Transport of Sphingomyelin (D18:0/24:1), Active Transport (No1) | 9.4162e-05 prot_P08183 [extracellular] + pmet_SPHMYLN180241_hs_ATPt [cytosol] → ADP [cytosol] + H+ [cytosol] + Pi [cytosol] + Sm (D18:0/24:1), Sphingomyelin [extracellular] | several | - | ABCB1 | -
SPHMYLN180241_hs_ATPtNo2: Transport of Sphingomyelin (D18:0/24:1), Active Transport (No2) | 9.4162e-05 prot_P33527 [extracellular] + pmet_SPHMYLN180241_hs_ATPt [cytosol] → ADP [cytosol] + H+ [cytosol] + Pi [cytosol] + Sm (D18:0/24:1), Sphingomyelin [extracellular] | several | - | ABCC1 | -
SPHMYLN18114_hs_t1: Transport of Sphingomyelin (D18:1/14:0), Vescicular Transport | Sm (D18:1/14:0), Sphingomyelin [extracellular] → Sm (D18:1/14:0), Sphingomyelin [cytosol] | several | 3.6.3.1 | - | -
arm_SPHMYLN18114_hs_ATPt: Transport of Sphingomyelin (D18:1/14:0), Active Transport (arm) | ATP + H2O + Sm (D18:1/14:0), Sphingomyelin → pmet_SPHMYLN18114_hs_ATPt | cytosol | - | ABCB1 or ABCC1 | -
SPHMYLN18114_hs_ATPtNo1: Transport of Sphingomyelin (D18:1/14:0), Active Transport (No1) | 9.4162e-05 prot_P08183 [extracellular] + pmet_SPHMYLN18114_hs_ATPt [cytosol] → ADP [cytosol] + H+ [cytosol] + Pi [cytosol] + Sm (D18:1/14:0), Sphingomyelin [extracellular] | several | - | ABCB1 | -
SPHMYLN18114_hs_ATPtNo2: Transport of Sphingomyelin (D18:1/14:0), Active Transport (No2) | 9.4162e-05 prot_P33527 [extracellular] + pmet_SPHMYLN18114_hs_ATPt [cytosol] → ADP [cytosol] + H+ [cytosol] + Pi [cytosol] + Sm (D18:1/14:0), Sphingomyelin [extracellular] | several | - | ABCC1 | -
SPHMYLN18115_hs_t1: Transport of Sphingomyelin (D18:1/15:0), Vescicular Transport | Sm (D18:1/15:0), Sphingomyelin [extracellular] → Sm (D18:1/15:0), Sphingomyelin [cytosol] | several | 3.6.3.1 | - | -
arm_SPHMYLN18115_hs_ATPt: Transport of Sphingomyelin (D18:1/15:0), Active Transport (arm) | ATP + H2O + Sm (D18:1/15:0), Sphingomyelin → pmet_SPHMYLN18115_hs_ATPt | cytosol | - | ABCB1 or ABCC1 | -
SPHMYLN18115_hs_ATPtNo1: Transport of Sphingomyelin (D18:1/15:0), Active Transport (No1) | 9.4162e-05 prot_P08183 [extracellular] + pmet_SPHMYLN18115_hs_ATPt [cytosol] → ADP [cytosol] + H+ [cytosol] + Pi [cytosol] + Sm (D18:1/15:0), Sphingomyelin [extracellular] | several | - | ABCB1 | -
SPHMYLN18115_hs_ATPtNo2: Transport of Sphingomyelin (D18:1/15:0), Active Transport (No2) | 9.4162e-05 prot_P33527 [extracellular] + pmet_SPHMYLN18115_hs_ATPt [cytosol] → ADP [cytosol] + H+ [cytosol] + Pi [cytosol] + Sm (D18:1/15:0), Sphingomyelin [extracellular] | several | - | ABCC1 | -
SPHMYLN18116_hs_t1: Transport of Sphingomyelin (D18:1/16:0), Vescicular Transport | Sm (D18:1/16:0), Sphingomyelin [extracellular] → Sm (D18:1/16:0), Sphingomyelin [cytosol] | several | 3.6.3.1 | - | -
arm_SPHMYLN18116_hs_ATPt: Transport of Sphingomyelin (D18:1/16:0), Active Transport (arm) | ATP + H2O + Sm (D18:1/16:0), Sphingomyelin → pmet_SPHMYLN18116_hs_ATPt | cytosol | - | ABCB1 or ABCC1 | -
SPHMYLN18116_hs_ATPtNo1: Transport of Sphingomyelin (D18:1/16:0), Active Transport (No1) | 9.4162e-05 prot_P08183 [extracellular] + pmet_SPHMYLN18116_hs_ATPt [cytosol] → ADP [cytosol] + H+ [cytosol] + Pi [cytosol] + Sm (D18:1/16:0), Sphingomyelin [extracellular] | several | - | ABCB1 | -
SPHMYLN18116_hs_ATPtNo2: Transport of Sphingomyelin (D18:1/16:0), Active Transport (No2) | 9.4162e-05 prot_P33527 [extracellular] + pmet_SPHMYLN18116_hs_ATPt [cytosol] → ADP [cytosol] + H+ [cytosol] + Pi [cytosol] + Sm (D18:1/16:0), Sphingomyelin [extracellular] | several | - | ABCC1 | -
SPHMYLN181161_hs_t1: Transport of Sphingomyelin (D18:1/16:1), Vescicular Transport | Sm (D18:1/16:1), Sphingomyelin [extracellular] → Sm (D18:1/16:1), Sphingomyelin [cytosol] | several | 3.6.3.1 | - | -
arm_SPHMYLN181161_hs_ATPt: Transport of Sphingomyelin (D18:1/16:1), Active Transport (arm) | ATP + H2O + Sm (D18:1/16:1), Sphingomyelin → pmet_SPHMYLN181161_hs_ATPt | cytosol | - | ABCB1 or ABCC1 | -
SPHMYLN181161_hs_ATPtNo1: Transport of Sphingomyelin (D18:1/16:1), Active Transport (No1) | 9.4162e-05 prot_P08183 [extracellular] + pmet_SPHMYLN181161_hs_ATPt [cytosol] → ADP [cytosol] + H+ [cytosol] + Pi [cytosol] + Sm (D18:1/16:1), Sphingomyelin [extracellular] | several | - | ABCB1 | -
SPHMYLN181161_hs_ATPtNo2: Transport of Sphingomyelin (D18:1/16:1), Active Transport (No2) | 9.4162e-05 prot_P33527 [extracellular] + pmet_SPHMYLN181161_hs_ATPt [cytosol] → ADP [cytosol] + H+ [cytosol] + Pi [cytosol] + Sm (D18:1/16:1), Sphingomyelin [extracellular] | several | - | ABCC1 | -
SPHMYLN18117_hs_t1: Transport of Sphingomyelin (D18:1/17:0), Vescicular | Sm (D18:1/17:0), Sphingomyelin [extracellular] → Sm (D18:1/17:0), Sphingomyelin [cytosol] | several | 3.6.3.1 | - | -
arm_SPHMYLN18117_hs_ATPt: Transport of Sphingomyelin (D18:1/17:0), Active (arm) | ATP + H2O + Sm (D18:1/17:0), Sphingomyelin → pmet_SPHMYLN18117_hs_ATPt | cytosol | - | ABCB1 or ABCC1 | -
SPHMYLN18117_hs_ATPtNo1: Transport of Sphingomyelin (D18:1/17:0), Active (No1) | 9.4162e-05 prot_P08183 [extracellular] + pmet_SPHMYLN18117_hs_ATPt [cytosol] → ADP [cytosol] + H+ [cytosol] + Pi [cytosol] + Sm (D18:1/17:0), Sphingomyelin [extracellular] | several | - | ABCB1 | -
SPHMYLN18117_hs_ATPtNo2: Transport of Sphingomyelin (D18:1/17:0), Active (No2) | 9.4162e-05 prot_P33527 [extracellular] + pmet_SPHMYLN18117_hs_ATPt [cytosol] → ADP [cytosol] + H+ [cytosol] + Pi [cytosol] + Sm (D18:1/17:0), Sphingomyelin [extracellular] | several | - | ABCC1 | -
SPHMYLN18118_hs_t1: Transport of Sphingomyelin (D18:1/18:0), Vescicular | Sm (D18:1/18:0), Sphingomyelin [extracellular] → Sm (D18:1/18:0), Sphingomyelin [cytosol] | several | - | - | -
arm_SPHMYLN18118_hs_ATPt: Transport of Sphingomyelin (D18:1/18:0), Active (arm) | ATP + H2O + Sm (D18:1/18:0), Sphingomyelin → pmet_SPHMYLN18118_hs_ATPt | cytosol | - | ABCB1 or ABCC1 | -
SPHMYLN18118_hs_ATPtNo1: Transport of Sphingomyelin (D18:1/18:0), Active (No1) | 9.4162e-05 prot_P08183 [extracellular] + pmet_SPHMYLN18118_hs_ATPt [cytosol] → ADP [cytosol] + H+ [cytosol] + Pi [cytosol] + Sm (D18:1/18:0), Sphingomyelin [extracellular] | several | - | ABCB1 | -
SPHMYLN18118_hs_ATPtNo2: Transport of Sphingomyelin (D18:1/18:0), Active (No2) | 9.4162e-05 prot_P33527 [extracellular] + pmet_SPHMYLN18118_hs_ATPt [cytosol] → ADP [cytosol] + H+ [cytosol] + Pi [cytosol] + Sm (D18:1/18:0), Sphingomyelin [extracellular] | several | - | ABCC1 | -
SPHMYLN181181_hs_t1: Transport of Sphingomyelin (D18:1/18:1), Vescicular | Sm (D18:1/18:1), Sphingomyelin [extracellular] → Sm (D18:1/18:1), Sphingomyelin [cytosol] | several | - | - | -
arm_SPHMYLN181181_hs_ATPt: Transport of Sphingomyelin (D18:1/18:1), Active (arm) | ATP + H2O + Sm (D18:1/18:1), Sphingomyelin → pmet_SPHMYLN181181_hs_ATPt | cytosol | - | ABCB1 or ABCC1 | -
SPHMYLN181181_hs_ATPtNo1: Transport of Sphingomyelin (D18:1/18:1), Active (No1) | 9.4162e-05 prot_P08183 [extracellular] + pmet_SPHMYLN181181_hs_ATPt [cytosol] → ADP [cytosol] + H+ [cytosol] + Pi [cytosol] + Sm (D18:1/18:1), Sphingomyelin [extracellular] | several | - | ABCB1 | -
SPHMYLN181181_hs_ATPtNo2: Transport of Sphingomyelin (D18:1/18:1), Active (No2) | 9.4162e-05 prot_P33527 [extracellular] + pmet_SPHMYLN181181_hs_ATPt [cytosol] → ADP [cytosol] + H+ [cytosol] + Pi [cytosol] + Sm (D18:1/18:1), Sphingomyelin [extracellular] | several | - | ABCC1 | -
SPHMYLN18120_hs_t1: Transport of Sphingomyelin (D18:1/20:0), Vescicular | Sm (D18:1/20:0), Sphingomyelin [extracellular] → Sm (D18:1/20:0), Sphingomyelin [cytosol] | several | - | - | -
arm_SPHMYLN18120_hs_ATPt: Transport of Sphingomyelin (D18:1/20:0), Active (arm) | ATP + H2O + Sm (D18:1/20:0), Sphingomyelin → pmet_SPHMYLN18120_hs_ATPt | cytosol | - | ABCB1 or ABCC1 | -